unknown_taxon_SEED_model (freiburgermsu/CommScores): Lysine biosynthesis
Organism: an organism or community that the file does not name
12 reactions and 17 genes.
The model file names no subsystems; reactions are grouped by the subsystem or pathway that their identifiers have in BiGG, VMH, KEGG or MetaCyc, so a group may be only a fragment of its pathway.

reaction | equation | compartment | EC | gene rule | PMID
rxn03087_c0: N Succinyl L 2 6 diaminoheptanedioate 2 oxoglutarate amino transferase | 2-Oxoglutarate + N-Succinyl-L-2,6-diaminopimelate <-> L-Glutamate + N-Succinyl-L-2-amino-6-oxopimelate | cytosol | 2.6.1.17 | EL_S16_assembly.RAST.CDS.3081 | -
rxn01973_c0: N-Succinyl-LL-2,6-diaminoheptanedioate amidohydrolase | H2O + N-Succinyl-L-2,6-diaminopimelate <-> Succinate + LL-2,6-Diaminopimelate | cytosol | 3.5.1.18 | EL_S16_assembly.RAST.CDS.1779 or EL_S16_assembly.RAST.CDS.1779_mRNA | -
rxn01974_c0: LL-2,6-Diaminoheptanedioate 2-epimerase | LL-2,6-Diaminopimelate <-> meso-2,6-Diaminopimelate | cytosol | 5.1.1.7 | EL_S16_assembly.RAST.CDS.3401 or EL_S16_assembly.RAST.CDS.3401_mRNA | -
rxn02011_c0: UDP N acetylmuramoyl L alanyl D glutamate L meso 2 6 diaminoheptanedioate gamma ligase ADP forming | ATP + meso-2,6-Diaminopimelate + UDP-N-acetylmuramoyl-L-alanyl-D-glutamate -> ADP + Phosphate + H+ + UDP-N-acetylmuramoyl-L-alanyl-D-gamma-glutamyl-meso-2-6-diaminopimelate | cytosol | 6.3.2.13 | EL_S16_assembly.RAST.CDS.1966 or EL_S16_assembly.RAST.CDS.1966_mRNA | -
rxn03164_c0: UDP N acetylmuramoyl L alanyl D glutamyl meso 2 6 diaminoheptanedioate D alanyl D alanine ligaseADP forming | ATP + Ala-Ala + UDP-N-acetylmuramoyl-L-alanyl-D-gamma-glutamyl-meso-2-6-diaminopimelate -> ADP + Phosphate + H+ + UDP-N-acetylmuramoyl-L-alanyl-D-glutamyl-6-carboxy-L-lysyl-D-alanyl- D-alanine | cytosol | 6.3.2.10, 6.3.2.15 | EL_S16_assembly.RAST.CDS.1967 or EL_S16_assembly.RAST.CDS.1967_mRNA | -
rxn00313_c0: meso 2 6 diaminoheptanedioate carboxy lyase L lysine forming | H+ + meso-2,6-Diaminopimelate -> CO2 + L-Lysine | cytosol | 4.1.1.20 | EL_S16_assembly.RAST.CDS.1475 or EL_S16_assembly.RAST.CDS.1475_mRNA | -
rxn40037_c0: L-aspartate-4-semialdehyde hydro-lyase [adding pyruvate and cyclizing; (2S,4S)-4-hydroxy-2,3,4,5-tetrahydrodipicolinate-forming] | Pyruvate + L-Aspartate4-semialdehyde -> H2O + H+ + (2S,4S)-4-Hydroxy-2,3,4,5-tetrahydrodipicolinate | cytosol | 4.3.3.7 | EL_S16_assembly.RAST.CDS.1786 or EL_S16_assembly.RAST.CDS.1786_mRNA | -
rxn39452_c0: 2,3,4,5-tetrahydrodipicolinate:NADP+ 4-oxidoreductase | H2O + NADP + tetrahydrodipicolinate <-> NADPH + H+ + (2S,4S)-4-Hydroxy-2,3,4,5-tetrahydrodipicolinate | cytosol | - | EL_S16_assembly.RAST.CDS.1908 or EL_S16_assembly.RAST.CDS.1908_mRNA | -
rxn39451_c0: 2,3,4,5-tetrahydrodipicolinate:NAD+ 4-oxidoreductase | H2O + NAD + tetrahydrodipicolinate <-> NADH + H+ + (2S,4S)-4-Hydroxy-2,3,4,5-tetrahydrodipicolinate | cytosol | 1.17.1.8 | EL_S16_assembly.RAST.CDS.1908 or EL_S16_assembly.RAST.CDS.1908_mRNA | -
rxn03012_c0: rxn03012 | L-2-Amino-6-oxopimelate -> H2O + H+ + tetrahydrodipicolinate | cytosol | 3.5.99.- | unknown gene | -
rxn03031_c0: Succinyl CoA 2 3 4 5 tetrahydropyridine 2 6 dicarboxylate N succinyltransferase | H2O + Succinyl-CoA + tetrahydrodipicolinate -> CoA + N-Succinyl-L-2-amino-6-oxopimelate | cytosol | 2.3.1.117 | EL_S16_assembly.RAST.CDS.2046 or EL_S16_assembly.RAST.CDS.2046_mRNA | -
rxn02929_c0: 2,3,4,5-Tetrahydrodipicolinate:NADP+ oxidoreductase | NADP + tetrahydrodipicolinate <-> NADPH + H+ + Dihydrodipicolinate | cytosol | 1.3.1.26 | EL_S16_assembly.RAST.CDS.1908 or EL_S16_assembly.RAST.CDS.1908_mRNA | -

Genes: EL_S16_assembly.RAST.CDS.3401, EL_S16_assembly.RAST.CDS.3401_mRNA, EL_S16_assembly.RAST.CDS.1966, EL_S16_assembly.RAST.CDS.1966_mRNA, EL_S16_assembly.RAST.CDS.1475, EL_S16_assembly.RAST.CDS.1475_mRNA, EL_S16_assembly.RAST.CDS.3081, EL_S16_assembly.RAST.CDS.1967, EL_S16_assembly.RAST.CDS.1967_mRNA, EL_S16_assembly.RAST.CDS.2046, EL_S16_assembly.RAST.CDS.2046_mRNA, EL_S16_assembly.RAST.CDS.1908, EL_S16_assembly.RAST.CDS.1908_mRNA, EL_S16_assembly.RAST.CDS.1779, EL_S16_assembly.RAST.CDS.1779_mRNA, EL_S16_assembly.RAST.CDS.1786, EL_S16_assembly.RAST.CDS.1786_mRNA